Pathway: Nitrogen metabolism - Tetragenococcus halophilus YJ1
KEGG pathway tey00910
Organism: Tetragenococcus halophilus YJ1 (Prokaryotes > Bacteria > Bacilli > Tetragenococcus)
Genes are placed on KEGG's reference pathway by orthology. The organism may not use every step.
Class: Metabolism > Energy metabolism

## Reactions
* Carbamoyl phosphate => Carbamate. ATP + Carbamate <=> ADP + Carbamoyl phosphate (R01395, EC 2.7.2.2). Catalysed by carbamate kinase: arcC (GLW17_07185), arcC (GLW17_09395).
* Ammonia => L-Glutamine. ATP + L-Glutamate + Ammonia <=> ADP + Orthophosphate + L-Glutamine (R00253, EC 6.3.1.2). Catalysed by glutamine synthetase: glnA (GLW17_03500), glnA (GLW17_08270).
* L-Glutamate <=> Ammonia. L-Glutamate + NADP+ + H2O <=> 2-Oxoglutarate + Ammonia + NADPH + H+ (R00248, EC 1.4.1.13, 1.4.1.4). Catalysed by glutamate dehydrogenase (NADP+): GLW17_10345; glutamate synthase (NADPH) small chain: gltD (GLW17_11415), gltA (GLW17_09435).
* L-Glutamine => L-Glutamate. 2 L-Glutamate + NADP+ <=> L-Glutamine + 2-Oxoglutarate + NADPH + H+ (R00114, EC 1.4.1.13). Catalysed by glutamate synthase (NADPH) small chain: gltD, gltA.
* CO2 => HCO3-. HCO3- + H+ <=> CO2 + H2O (R10092, EC 4.2.1.1). Catalysed by carbonic anhydrase: GLW17_00920.
